Blautia hydrogenotrophica DSM 10507 (cgj-tang/MAMBO_MCMC_run): genome-scale metabolic model of Blautia hydrogenotrophica DSM 10507
File Blautia_8.xml in the GitHub repository cgj-tang/MAMBO_MCMC_run.

The model has 1067 reactions, 976 metabolites and 890 genes. Metabolites by compartment: cytosol 864, extracellular 112.
The model file names no subsystems; reactions are grouped by the subsystem or pathway that their identifiers have in BiGG, VMH, KEGG or MetaCyc, so a group may be only a fragment of its pathway.

Subsystems (reactions, genes):
- Glycerophospholipid metabolism: 119, 10
- Exchange and demand reactions: 109, 0
- Alternate Carbon Metabolism: 65, 91
- Transport, extracellular: 64, 68
- Cofactor and Prosthetic Group Biosynthesis: 58, 59
- Nucleotide Salvage Pathway: 56, 25
- Fatty acid synthesis: 55, 8
- Transport: 54, 114
- Cell Envelope Biosynthesis: 41, 24
- Valine, leucine, and isoleucine metabolism: 25, 19
- Glycolysis / Gluconeogenesis: 25, 41
- Arginine and proline metabolism: 21, 38
- Purine and Pyrimidine Biosynthesis: 21, 29
- Folate Metabolism: 17, 14
- Tyrosine, Tryptophan, and Phenylalanine Metabolism: 16, 22
- Cell wall biosynthesis: 16, 8
- Peptide metabolism: 15, 3
- Pentose phosphate pathway: 14, 33
- Pyruvate metabolism: 12, 25
- Histidine metabolism: 12, 14
- Exchange/demand reaction: 12, 113
- Nucleotide interconversion: 11, 8
- Reactions with no subsystem: 11, 30
- Threonine and Lysine Metabolism: 9, 15
- Vitamins and Cofactor Biosynthesis: 8, 7
- Alanine and Aspartate Metabolism: 8, 19
- Glycine and Serine Metabolism: 7, 9
- Starch and sucrose metabolism: 7, 4
- Butanoate metabolism: 6, 15
- Methionine and cysteine metabolism: 6, 12
- Glycine, serine, alanine, and threonine metabolism: 6, 19
- Porphyrin and chlorophyll metabolism: 6, 6
- Purine catabolism: 5, 3
- Methionine Metabolism: 5, 7
- Oxidative Phosphorylation: 5, 4
- Terpenoid backbone biosynthesis: 5, 5
- Citric Acid Cycle: 5, 8
- Lysine metabolism: 4, 1
- Pentose and glucuronate interconversions: 4, 6
- Aminosugar metabolism: 4, 5
- Nitrogen metabolism: 4, 3
- Wood-Ljungdahl Pathway: 4, 0
- Glutamate metabolism: 4, 8
- Peptidoglycan Metabolism: 4, 3
- NAD Metabolism: 4, 3
- Membrane Lipid Metabolism: 3, 3
- Nucleotide Metabolism: 3, 4
- Vitamin B12 metabolism: 3, 4
- Cysteine Metabolism: 3, 6
- Pyrimidine catabolism: 3, 2
- Glyoxylate and dicarboxylate metabolism: 3, 5
- COA SYNTHESIS: 3, 5
- TETRAHYDROBIOPTERIN METABOLISM: 3, 1
- Energy Production and Conversion: 2, 3
- Amino Acid Metabolism: 2, 7
- Aminosugars metabolism: 2, 2
- Thiamine metabolism: 2, 2
- Vitamin B6 metabolism: 2, 3
- Phenylalanine, tyrosine and tryptophan biosynthesis: 2, 3
- Biotin metabolism: 2, 5
- Wood Ljungadhl Pathway: 2, 0
- Folate biosynthesis: 2, 2
- Fructose and mannose metabolism: 2, 7
- Teichoic acid biosynthesis: 2, 2
- Galactose metabolism: 2, 2
- Purine synthesis: 2, 2
- Purine metabolism: 2, 1
- Lipopolysaccharide Biosynthesis / Recycling: 2, 2
- Methylglyoxal Metabolism: 2, 3
- Anaplerotic Reactions: 2, 2
- Pyrimidine synthesis: 2, 1
- Gluconeogenesis: 2, 0
- Tryptophan metabolism: 2, 2
- beta-Alanine metabolism: 1, 2
- UREA CYCLE: 1, 3
- Pyruvate Met: 1, 1
- Phosphonate and phosphinate metabolism: 1, 1
- Respiration: 1, 7
- Alternate Carbon and Nitrogen source, Amines and Polyamines Metabolism: 1, 1
- Glycerolipid metabolism: 1, 1
- Cholesterol metabolism: 1, 1
- Glycine, serine and threonine metabolism: 1, 2
- One carbon pool by folate: 1, 2
- Glycogen and sucrose metabolism: 1, 1
- Peptidoglycan biosynthesis: 1, 1
- Glyoxylate Metabolism: 1, 0
- Alternate Carbon and Nitrogen source, Dipeptide Metabolism: 1, 3
- Amino acids and related molecules: 1, 3
- Channel-type facilitator: 1, 6
- Phenylalanine metabolism: 1, 2
- Nucleotides and nucleic acids: 1, 1
- Nicotinate and nicotinamide metabolism: 1, 1
- Vitamin B2 metabolism: 1, 1
- aminophosphonate metabolism: 1, 1
- TCA cycle: 1, 2
- Cofactor biosynthesis: Vitamin B12: 1, 1
- Central Metabolism: 1, 1
- CoA Biosynthesis: 1, 1
- ATP-driven transport: 1, 0
- Raffinose Metabolism: 1, 1
- LIPOATE METABOLISM: 1, 2
- Alanine, aspartate and glutamate metabolism: 1, 1
- Lipopolysaccharide biosynthesis: 1, 1
- Cell wall: 1, 1
- Cofactor and Prosthetic Group Metabolism: 1, 2
- Sulfur metabolism: 1, 2
- Pyrimidine metabolism: 1, 1

Biomass reaction biomass0: 0.0078094 acyl carrier protein + 0.092476 Peptidoglycan polymer (n subunits) + 0.50006 L-alanine + 0.0078094 S-Adenosyl-L-methionine + 0.28827 L-argininium(1+) + 0.23468 L-asparagine + 0.23468 L-aspartate(1-) + 40.1701 ATP + 0.0078094 calcium(2+) + 0.0078094 Chloride + 0.0078094 Coenzyme A + 0.0078094 Co2+ + 0.12988 CTP + 0.0078094 Cu2+ + 0.08898 L-cysteine + 0.011747 dATP + 0.011747 dCTP + 0.011747 dGTP + DNA replication + 0.011747 dTTP + 0.0078094 Flavin adenine dinucleotide oxidized + 0.0078094 Fe2+ + 0.0078094 Fe3+ + 0.25601 L-glutamine + 0.25601 L-glutamate(1-) + 0.5958 Glycine + 0.2091 GTP + 34.7965 Water + 0.092623 L-histidine + 0.28255 L-isoleucine + 0.0078094 potassium + 0.43866 L-leucine + 0.33355 L-lysinium(1+) + 0.14934 L-methionine + 0.0078094 magnesium + 0.0078094 Mn2+ + 0.0078094 Nicotinamide adenine dinucleotide + 0.0078094 Nicotinamide adenine dinucleotide phosphate + 0.18056 L-phenylalanine + 0.21543 L-proline + Protein biosynthesis + 0.0078094 Pyridoxal 5'-phosphate + 0.0078094 Riboflavin + RNA transcription + 0.2097 L-serine + 0.0078094 sulfate + 0.24665 L-threonine + 0.055157 L-tryptophan + 0.13425 L-tyrosine + 0.092476 Undecaprenyl diphosphate + 0.14027 UTP + 0.4116 L-valine + 0.0078094 Zinc => 0.092476 Peptidoglycan polymer (n-1 subunits) + 40 ADP + 0.0078094 apoprotein + Produced biomass + 40 proton + 39.9922 hydrogenphosphate + 0.6024 Diphosphate